A KEGG organism pathway
Organism: Cereibacter sphaeroides KD131 (Prokaryotes > Bacteria > Alphaproteobacteria > Cereibacter)
Genes are placed on KEGG's reference pathway by orthology. The organism may not use every step.

Reaction sequence 1 (genes listed for only part of it):
Step 1: Nitrogen => Ammonia. 16 ATP + Nitrogen + 8 Reduced ferredoxin + 8 H+ + 16 H2O <=> 16 Orthophosphate + 16 ADP + 8 Oxidized ferredoxin + 2 Ammonia + Hydrogen (R05185, EC 1.18.6.1). Catalysed by nitrogenase delta subunit: RSKD131_3890; nitrogenase molybdenum-iron protein alpha chain: RSKD131_1875, RSKD131_3891; nitrogenase iron protein NifH: RSKD131_1876, RSKD131_3892; nitrogenase molybdenum-iron protein beta chain: RSKD131_1874, RSKD131_3889.
Step 2: Ammonia => Hydroxylamine. Reaction R00148. No gene is listed for this step.
Step 3: Hydroxylamine => Nitrite. Reaction R10164. No gene is listed for this step.
Step 4: Nitrite => Nitric oxide. Nitric oxide + H2O + Ferricytochrome c <=> Nitrite + Ferrocytochrome c + H+ (R00783, EC 1.7.2.1). Catalysed by nitrite reductase (NO-forming): RSKD131_0657. Alternatively: Nitric oxide + H2O + Oxidized azurin <=> Nitrite + Reduced azurin + H+ (R00785, EC 1.7.2.1). Catalysed by nitrite reductase (NO-forming): RSKD131_0657.
Step 5: Nitric oxide => Nitrous oxide. 2 Nitric oxide + 2 Ferrocytochrome c + 2 H+ <=> Nitrous oxide + 2 Ferricytochrome c + H2O (R00294, EC 1.7.2.5). Catalysed by nitric oxide reductase subunit C: RSKD131_1653; nitric oxide reductase subunit B: RSKD131_1652.
Step 6: Nitrous oxide => Nitrogen. Nitrogen + 2 Ferricytochrome c + H2O <=> Nitrous oxide + 2 Ferrocytochrome c + 2 H+ (R02804, EC 1.7.2.4). Catalysed by nitrous-oxide reductase: RSKD131_4445.
Step 7: From the product of step 4: Nitric oxide + Ammonia => Hydrazine. Reaction R09799. No gene is listed for this step.
Step 8: Hydrazine => Nitrogen. Reaction R07174. No gene is listed for this step.

This pathway is Nitrogen cycle - Cereibacter sphaeroides KD131.
KEGG pathway rsk01310
Class: Pathway map

This map is essentially the same as map00910 Nitrogen metabolism, but an emphasis here is how chemical compounds are transformed as a biogeochemical cycle and how different microorganisms are involved in specific transformation processes represented by KEGG module M numbers. They include: nitrogen fixation of converting atmospheric nitrogen to ammonia by diazotrophs, such as Rhizobium and Klebsiella, nitrification or oxidation of ammonia to nitrite and nitrate by denitrifying bacteria, such as Nitrosospira, denitrification or reduction of nitrate ultimately to molecular nitrogen by denitrifying bacteria, such as Pseudomonas, dissimilatory nitrate reduction from nitrate to ammonia by many bacteria including Enterobacteria, and annamox or anaerobic ammonium oxidation for conversion of nitrite and ammonium ion directly to molecular nitrogen by certain Planctomycetota. In the nitrogen cycle, eukaryotes are involved only in the energy-consuming assimilatory nitrate reduction. More details of organism groups responsible for each transformation step can be viewed from Taxonomy mapping.

Modules complete in this genome:
Nitrogen fixation, nitrogen => ammonia (M00175)
